One subsystem of EMBL GEMs Enterococcus saccharolyticus subsp saccharolyticus ATCC 43076, a genome-scale metabolic model of Enterococcus saccharolyticus subsp saccharolyticus ATCC 43076: 3 reactions and 2 genes.
The model file names no subsystems; reactions are grouped by the subsystem or pathway that their identifiers have in BiGG, VMH, KEGG or MetaCyc, so a group may be only a fragment of its pathway.

1. Glycerate kinase, EC 2.7.1.31
   ATP + (R)-Glycerate => 3-Phospho-D-glycerate + ADP + H+  (cytosol)
   Genes: WP_016173943.1

2. Glycolate dehydrogenase (NAD), EC 1.1.1.79
   Glyoxylate + H+ + Nicotinamide adenine dinucleotide - reduced => Glycolate + Nicotinamide adenine dinucleotide  (cytosol)
   Genes: WP_016174750.1

3. Glycolate dehydrogenase (NADP), EC 1.1.1.79
   Glyoxylate + H+ + Nicotinamide adenine dinucleotide phosphate - reduced => Glycolate + Nicotinamide adenine dinucleotide phosphate  (cytosol)
   Genes: WP_016174750.1

Genes: WP_016173943.1, WP_016174750.1

Subsystem: Glyoxylate Metabolism